Cardiolipin Biosynthesis CL(12:0/14:0/16:0/28:0) (SMP0005412, PW006210)

Organism: Saccharomyces cerevisiae
Category: Metabolite Pathway / Metabolic

Summary:
The biosynthesis of cardiolipin (CL) begins in the endoplasmic reticulum. Glycerone phosphate interacts with an NADPH resulting in the release of NADP and glycerol 3-phosphate. Glycerol 3-phosphate reacts with glycerol-3-phosphate O-acyltransferase resulting in the release of 1-acyl-sn-glycerol 3-phosphate (lysophosphatidic acid or LysoPA). The resulting compound reacts with an acyl-CoA via lysophosphatidate acyltransferase, resulting in the release of a phosphatidic acid (PA or 1,2-diacyl-sn-glycerol 3-phosphate). Phosphatidic acid is transported to the mitochondrial outer membrane. Once in, it gets transported into the mitochondrial inner membrane. The phosphatidic acid reacts with cytidine triphosphate through a phosphatidate cytidyltransferase resulting in the release of a CDP-diacylglycerol (CDP-DG). The resulting compound reacts with a glycerol 3-phosphate through a CDP-diacylglycerol-glycerol-3-phosphate 3-phosphatidyltransferase resulting in the release of cytidine monophosphate and phosphatidylglycerophosphate (PGP). PGP reacts with phosphatidylglycerophosphatase GEP4 resulting in the release of phosphatidylglycerol (PG). PG reacts with a CDP-DG through a cardiolipin synthase resulting in the release of CL and cytidine monophosphate. Cardiolipin remodelling begins with the removal of an acyl chain to form 1-monolysocardiolipin (1-MLCL) via the lipase Cld1p. This is followed by the enzyme Taz1p transferring an acyl chain from a phospholipid (e.g. phosphatidylcholine) to reform cardiolipin.

Reactions:
1. Hydrogen Ion + Glycerone phosphate + NADPH => NADP + Glycerol 3-phosphate
2. (2E)-Hexadecenoyl-CoA + Glycerol 3-phosphate => Coenzyme A + 1-palmitoylglycerol 3-phosphate; catalysed by Glycerol-3-phosphate O-acyltransferase (GPT2, SCT1)
3. Palmityl-CoA + 1-palmitoylglycerol 3-phosphate => Coenzyme A + PA(12:0/14:0); catalysed by oleoyl-CoA: lysophosphatidate acyltransferase (LOA1, ALE1, TGL4, SLC1, TGL5)
4. Transport: PA(12:0/14:0) [Mitochondrial Outer Membrane] => PA(12:0/14:0) [Inner Membrane]; transporter: Ups1/Mdm35p heterodimer (UPS1, MDM35)
5. Transport: PA(12:0/14:0) [Endoplasmic Reticulum] => PA(12:0/14:0) [Mitochondrial Outer Membrane]; transporter: ERMES COMPLEX (MMM1, MDM12, MDM10, MDM34)
6. Cytidine triphosphate + Hydrogen Ion + PA(12:0/14:0) => CDP-DG(12:0/14:0) + Pyrophosphate; catalysed by Phosphatidate cytidylyltransferase (CDS1, TAM41); EC 2.7.7.41
7. CDP-DG(12:0/14:0) + Glycerol 3-phosphate => Cytidine monophosphate + PGP(16:0/16:0) + Hydrogen Ion; catalysed by CDP-diacylglycerol--glycerol-3-phosphate 3-phosphatidyltransferase (PGS1); EC 2.7.8.5
8. Water + PGP(16:0/16:0) => PG(16:0/16:0) + Phosphate; catalysed by Phosphatidylglycerophosphatase GEP4, mitochondrial (GEP4); EC 3.1.3.27
9. PG(16:0/16:0) + CDP-DG(16:0/28:0) => Cytidine monophosphate + Hydrogen Ion + CL(12:0/14:0/16:0/28:0); catalysed by Cardiolipin synthase (CMP-forming) (CRD1); EC 2.7.8.41
10. CL(12:0/14:0/16:0/28:0) => CL(12:0/14:0/16:0/28:0) (the change is not specified)
11. CL(12:0/14:0/16:0/28:0) => 1-MLCL(0:0/12:0/14:0/16:0); catalysed by lipase Cldp1 (CENPK1137D_3078)
12. 1-MLCL(0:0/12:0/14:0/16:0) => 2-MLCL(12:0/14:0/16:0/0:0)
13. 2-MLCL(12:0/14:0/16:0/0:0) => 2-MLCL(12:0/14:0/16:0/0:0) (the change is not specified)
14. 2-MLCL(12:0/14:0/16:0/0:0) => CL(12:0/14:0/16:0/28:0); catalysed by transacylase Taz1p (CENPK1137D_1833)

Proteins:
Glycerol-3-phosphate O-acyltransferase 2 (GPT2, P36148); Glycerol-3-phosphate O-acyltransferase 1 (SCT1, P32784); acyl-CoA:lyso-phospholipid acyltransferase (ALE1, Q08548); Probable 1-acyl-sn-glycerol-3-phosphate acyltransferase (SLC1, P33333); Lipase 4 (TGL4, P36165); Lysophosphatidic acid:oleoyl-CoA acyltransferase 1 (LOA1, Q06508); Lipase 5 (TGL5, Q12043); CDP-diacylglycerol--glycerol-3-phosphate 3-phosphatidyltransferase (PGS1, P25578); Phosphatidate cytidylyltransferase, mitochondrial (TAM41, P53230); Phosphatidylglycerophosphatase GEP4, mitochondrial (GEP4, P38812); Protein UPS1, mitochondrial (UPS1, Q05776); Mitochondrial distribution and morphology protein 34 (MDM34, P53083); Phosphatidate cytidylyltransferase (CDS1, P38221); Mitochondrial distribution and morphology protein 35 (MDM35, O60200); Maintenance of mitochondrial morphology protein 1 (MMM1, P41800); Mitochondrial distribution and morphology protein 10 (MDM10, P18409); Mitochondrial distribution and morphology protein 12 (MDM12, Q92328); Cardiolipin synthase (CMP-forming) (CRD1, Q07560); lipase Cldp1 (CENPK1137D_3078, N1P9W4); transacylase Taz1p (CENPK1137D_1833, N1NWI7)

Metabolites:
(2E)-Hexadecenoyl-CoA; 1-MLCL(0:0/12:0/14:0/16:0); 1-palmitoylglycerol 3-phosphate; 2-MLCL(12:0/14:0/16:0/0:0); CDP-DG(12:0/14:0); CDP-DG(16:0/28:0); CL(12:0/14:0/16:0/28:0); Coenzyme A; Cytidine monophosphate; Cytidine triphosphate; Glycerol 3-phosphate; Glycerone phosphate; Hydrogen Ion; NADP; NADPH; PA(12:0/14:0); PG(16:0/16:0); PGP(16:0/16:0); Palmityl-CoA; Phosphate; Pyrophosphate; Water

References:
PMID 8196651, PMID 7961476, PMID 15210723, PMID 7476212, PMID 8789261, PMID 9169874, PMID 11544256, PMID 8196765, PMID 24374639, PMID 7608137, PMID 1332308, PMID 8972579, PMID 8203164